Murein Biosynthesis in an organism or community that the file does not name
Subsystem of lane122s000601_bin.6.o (franciscozorrilla/soil_auxo), a genome-scale metabolic model of an organism or community that the file does not name. It holds 11 reactions and 12 genes.
The model file names no subsystems; reactions are grouped by the subsystem or pathway that their identifiers have in BiGG, VMH, KEGG or MetaCyc, so a group may be only a fragment of its pathway.

reaction | equation | compartment | EC | gene rule | PMID
Murein D,D-carboxypeptidase (murein5p3p) (periplasm) | H2O + Two linked disacharide pentapeptide and tripeptide murein units (uncrosslinked, middle of chain) -> D-Alanine + Two linked disacharide tetrapeptide and tripeptide murein units (uncrosslinked, middle of chain) | periplasm | 3.4.16.4 | k141_406485_flag_1_multi_4_0000_len_3952_2 or k141_567751_flag_1_multi_3_0000_len_4968_6 or k141_605147_flag_1_multi_3_0000_len_5712_3 | -
Murein polymerizing transglycosylase | 2 Undecaprenyl-diphospho-N-acetylmuramoyl-(N-acetylglucosamine)-L-ala-D-glu-meso-2,6-diaminopimeloyl-D-ala-D-ala [cytosol] -> 2 H+ [cytosol] + Two linked disacharide pentapeptide murein units (uncrosslinked, middle of chain) [periplasm] + 2 Undecaprenyl diphosphate [cytosol] | several | - | k141_163405_flag_1_multi_3_0000_len_3309_5 or k141_179657_flag_1_multi_3_0000_len_3700_3 or k141_21263_flag_1_multi_3_0000_len_5090_4 or k141_21263_flag_1_multi_3_0000_len_5090_5 or k141_381089_flag_1_multi_2_7117_len_2354_2 or k141_658078_flag_1_multi_4_0000_len_6331_2 or (k141_163405_flag_1_multi_3_0000_len_3309_5 and k141_21263_flag_1_multi_3_0000_len_5090_5) or (k141_163405_flag_1_multi_3_0000_len_3309_5 and k141_520370_flag_1_multi_2_0000_len_1711_2) or (k141_163405_flag_1_multi_3_0000_len_3309_5 and k141_658078_flag_1_multi_4_0000_len_6331_2) | -
Murein crosslinking transpeptidase 1A:(A2pm->D-ala) (periplasm) | Two linked disacharide pentapeptide murein units (uncrosslinked, middle of chain) -> D-Alanine + Two disacharide linked murein units, pentapeptide crosslinked tetrapeptide (A2pm->D-ala) (middle of chain) | periplasm | - | k141_21263_flag_1_multi_3_0000_len_5090_5 or k141_326537_flag_1_multi_4_0000_len_5537_5 or k141_520370_flag_1_multi_2_0000_len_1711_2 | -
Murein D,D-carboxypeptidase (murein5px4p) (periplasm) | H2O + Two disacharide linked murein units, pentapeptide crosslinked tetrapeptide (A2pm->D-ala) (middle of chain) -> D-Alanine + Two disacharide linked murein units, tetrapeptide corsslinked tetrapeptide (A2pm->D-ala) (middle of chain) | periplasm | 3.4.16.4 | k141_406485_flag_1_multi_4_0000_len_3952_2 or k141_567751_flag_1_multi_3_0000_len_4968_6 or k141_605147_flag_1_multi_3_0000_len_5712_3 | -
Murein crosslinking transpeptidase 1B:(A2pm->A2pm) (periplasm) | Two linked disacharide pentapeptide murein units (uncrosslinked, middle of chain) -> D-Alanyl-D-alanine + Two disacharide linked murein units, pentapeptide corsslinked tripeptide (A2pm->A2pm) (middle of chain) | periplasm | - | k141_21263_flag_1_multi_3_0000_len_5090_5 or k141_326537_flag_1_multi_4_0000_len_5537_5 or k141_520370_flag_1_multi_2_0000_len_1711_2 | -
Murein L,D-carboxypeptidase (murein5px3p) (periplasm) | H2O + Two disacharide linked murein units, pentapeptide corsslinked tripeptide (A2pm->A2pm) (middle of chain) -> D-Alanyl-D-alanine + Two disacharide linked murein units, tripeptide crosslinked tripeptide (A2pm->A2pm) (middle of chain) | periplasm | 3.4.17.13 | - | -
Murein D,D-carboxypeptidase (murein5p5p) (periplasm) | H2O + Two linked disacharide pentapeptide murein units (uncrosslinked, middle of chain) -> D-Alanine + Two linked disacharide pentapeptide and tetrapeptide murein units (uncrosslinked, middle of chain) | periplasm | 3.4.16.4 | k141_406485_flag_1_multi_4_0000_len_3952_2 or k141_567751_flag_1_multi_3_0000_len_4968_6 or k141_605147_flag_1_multi_3_0000_len_5712_3 | -
Murein D,D-carboxypeptidase (murein5p4p) (periplasm) | H2O + Two linked disacharide pentapeptide and tetrapeptide murein units (uncrosslinked, middle of chain) -> D-Alanine + Two linked disacharide tetrapeptide murein units (uncrosslinked, middle of chain) | periplasm | 3.4.16.4 | k141_406485_flag_1_multi_4_0000_len_3952_2 or k141_567751_flag_1_multi_3_0000_len_4968_6 or k141_605147_flag_1_multi_3_0000_len_5712_3 | -
Murein polymerizing transglycosylase 2 (three linked units) | Two linked disacharide pentapeptide murein units (uncrosslinked, middle of chain) [periplasm] + Undecaprenyl-diphospho-N-acetylmuramoyl-(N-acetylglucosamine)-L-ala-D-glu-meso-2,6-diaminopimeloyl-D-ala-D-ala [cytosol] -> H+ [cytosol] + Three linked disacharide pentapeptide murein units (uncrosslinked, middle of chain) [periplasm] + Undecaprenyl diphosphate [cytosol] | several | - | k141_163405_flag_1_multi_3_0000_len_3309_5 or k141_21263_flag_1_multi_3_0000_len_5090_5 or k141_466550_flag_1_multi_2_0000_len_1944_3 or k141_658078_flag_1_multi_4_0000_len_6331_2 or (k141_163405_flag_1_multi_3_0000_len_3309_5 and k141_21263_flag_1_multi_3_0000_len_5090_5) or (k141_163405_flag_1_multi_3_0000_len_3309_5 and k141_520370_flag_1_multi_2_0000_len_1711_2) or (k141_163405_flag_1_multi_3_0000_len_3309_5 and k141_658078_flag_1_multi_4_0000_len_6331_2) | -
Murein crosslinking transpeptidase 1A:(A2pm->D-ala) (periplasm) | Three linked disacharide pentapeptide murein units (uncrosslinked, middle of chain) -> 2 D-Alanine + Three disacharide linked murein units (pentapeptide crosslinked tetrapeptide (A2pm->D-ala) tetrapeptide corsslinked tetrapeptide (A2pm->D-ala)) (middle of chain) | periplasm | - | k141_21263_flag_1_multi_3_0000_len_5090_5 or k141_326537_flag_1_multi_4_0000_len_5537_5 or k141_520370_flag_1_multi_2_0000_len_1711_2 | -
Murein D,D-carboxypeptidase (murein5px4px4p) (periplasm) | H2O + Three disacharide linked murein units (pentapeptide crosslinked tetrapeptide (A2pm->D-ala) tetrapeptide corsslinked tetrapeptide (A2pm->D-ala)) (middle of chain) -> D-Alanine + Three disacharide linked murein units (tetrapeptide crosslinked tetrapeptide (A2pm->D-ala) & tetrapeptide corsslinked tetrapeptide (A2pm->D-ala)) (middle of chain) | periplasm | 3.4.16.4 | k141_406485_flag_1_multi_4_0000_len_3952_2 or k141_567751_flag_1_multi_3_0000_len_4968_6 or k141_605147_flag_1_multi_3_0000_len_5712_3 | -